AGORA2 Enterococcus faecalis ERV65: Fructose and mannose metabolism
Organism: Enterococcus faecalis ERV65
18 reactions and 29 genes.

- ATP + Erythritol <=> ADP + D-Erythritol 4-phosphate in the cytosol. ATP:erythritol 4-phosphotransferase, encoded by WP_002357138.1 or HMPREF1337_RS19075.
- beta-D-fructofuranose 2,6-bisphosphate(4-) + H2O => D-Fructose 6-phosphate + phosphate in the cytosol. Fructose-2, 6-Bisphosphate 2-Phosphatase (EC 3.1.3.46), encoded by WP_002415851.1 or HMPREF1337_RS05805. KEGG R02731; MetaNetX MNXR99466.
- ADP + D-Fructose 6-phosphate <=> AMP + D-Fructose 1,6-bisphosphate + H+ in the cytosol. ADP:D-fructose-6-phosphate 1-phosphotransferase, encoded by HMPREF1337_RS09400 or WP_002355101.1.
- D-Fructose 6-phosphate + ITP(3-) <=> D-Fructose 1,6-bisphosphate + H+ + IDP(3-) in the cytosol. ITP:D-fructose-6-phosphate 1-phosphotransferase, encoded by HMPREF1337_RS07985.
- D-Mannitol 1-phosphate + NAD+ <=> D-Fructose 6-phosphate + H+ + NADH in the cytosol. mannitol-1-phosphate 5-dehydrogenase (EC 1.1.1.17), encoded by (HMPREF1337_RS08520 or WP_002383679.1) or (HMPREF1337_RS08520 or WP_002383679.1). MetaNetX MNXR83262.
- D-Mannose 6-phosphate <=> D-Fructose 6-phosphate in the cytosol. Mannose-6-Phosphate Isomerase (EC 5.3.1.8), encoded by HMPREF1337_RS07280 or WP_002356580.1. KEGG R01819; MetaNetX MNXR101382.
- NAD+ + D-Sorbitol 6-phosphate <=> D-Fructose 6-phosphate + H+ + NADH in the cytosol. sorbitol-6-phosphate dehydrogenase (EC 1.1.1.140), encoded by (HMPREF1337_RS11815 or WP_002355987.1) or (HMPREF1337_RS11815 or WP_002355987.1). MetaNetX MNXR84172.
- D-Fructose 6-phosphate + UTP => D-Fructose 1,6-bisphosphate + H+ + UDP in the cytosol. UTP:D-Fructose-6-Phosphate 1-Phosphotransferase, encoded by HMPREF1337_RS07985. MetaNetX MNXR105312.
- ATP + L-fucose => ADP + L-Fucose 1-phosphate + H+ in the cytosol. Fucokinase (EC 2.7.1.52), encoded by HMPREF1337_RS07760 or WP_002375928.1 or WP_002382994.1 or HMPREF1337_RS07880. MetaNetX MNXR99595.
- ATP + D-Mannose => ADP + H+ + D-Mannose 6-phosphate in the cytosol. Hexokinase (D-Mannose:ATP) (EC 2.7.1.1, 2.7.1.7), no gene assigned. Rhea 11031; KEGG R01326; MetaNetX MNXR95795.
- D-Mannose 1-phosphate <=> D-Mannose 6-phosphate in the cytosol. Phosphomannomutase (EC 5.4.2.8), encoded by HMPREF1337_RS12755. Rhea 11143; KEGG R01818; MetaNetX MNXR101729.
- H2O + NAD+ + Salicylaldehyde <=> 2 H+ + NADH + Salicylic acid, o-Hydroxybenzoic acid in the cytosol. salicylaldehyde:NAD+ oxidoreductase, encoded by WP_002382160.1 or HMPREF1337_RS16545.
- D-glucose <=> D-Fructose in the cytosol. xylose isomerase (EC 5.3.1.5), encoded by (HMPREF1337_RS18610 or WP_002382853.1) or (HMPREF1337_RS05060 or WP_002357685.1). MetaNetX MNXR93649.
- ATP + D-Fructose => ADP + D-Fructose 6-phosphate + H+ in the cytosol. Hexokinase (D-Fructose:ATP) (EC 2.7.1.1, 2.7.1.4), no gene assigned. KEGG R00867; MetaNetX MNXR100614.
- ATP + D-Fructose => ADP + D-Fructose 1-phosphate + H+ in the cytosol. Ketohexokinase (EC 2.7.1.3), encoded by HMPREF1337_RS06080. Rhea 18148; KEGG R00866; MetaNetX MNXR100936.
- D-Fructose 1-phosphate <=> Dihydroxyacetone phosphate + D-Glyceraldehyde in the cytosol. D-Fructose 1-Phosphate D-Glyceraldehyde-3-Phosphate-Lyase (EC 4.1.2.13), encoded by HMPREF1337_RS16620. Rhea 30854; KEGG R02568; MetaNetX MNXR99460.
- ATP + D-Glyceraldehyde => ADP + Glyceraldehyde 3-phosphate + H+ in the cytosol. Triokinase (EC 2.7.1.28), encoded by HMPREF1337_RS14865 or WP_002382633.1 or HMPREF1337_RS07025. KEGG R01059; MetaNetX MNXR104940.
- D-Tagatose 6-phosphate + UTP <=> H+ + D-Tagatose 1,6-biphosphate + UDP in the cytosol. UTP:D-Tagatose 6-phosphate 1-phosphotransferase, encoded by HMPREF1337_RS07985.

Genes: HMPREF1337_RS09400, WP_002355101.1, WP_002357138.1, HMPREF1337_RS19075, HMPREF1337_RS16620, WP_002415851.1, HMPREF1337_RS05805, HMPREF1337_RS07760, WP_002375928.1, WP_002382994.1, HMPREF1337_RS07880, HMPREF1337_RS07985, HMPREF1337_RS06080, HMPREF1337_RS08520, WP_002383679.1, HMPREF1337_RS07280, WP_002356580.1, HMPREF1337_RS12755, HMPREF1337_RS11815, WP_002355987.1, WP_002382160.1, HMPREF1337_RS16545, HMPREF1337_RS14865, WP_002382633.1, HMPREF1337_RS07025, HMPREF1337_RS18610, WP_002382853.1, HMPREF1337_RS05060, WP_002357685.1